One subsystem of NP_bin_1_pep (JianfengLiu1/Biohydrogen_GEMs_iMeta), a genome-scale metabolic model of an organism or community that the file does not name: 38 reactions and 29 genes.
The model file names no subsystems; reactions are grouped by the subsystem or pathway that their identifiers have in BiGG, VMH, KEGG or MetaCyc, so a group may be only a fragment of its pathway.

- ATP + Dihydropteroate + L-Glutamate → ADP + 7,8-Dihydrofolate + H+ + Phosphate in the cytosol. Dihydrofolate synthase (EC 6.3.2.12, 6.3.2.17), encoded by NP_bin_1_GM001592.
- 7,8-Dihydrofolate + H+ + NADPH ⇌ NADP+ + 5,6,7,8-Tetrahydrofolate in the cytosol. Dihydrofolate reductase (EC 1.5.1.3), encoded by NP_bin_1_GM000468.
- 1-hydroxy-2-methyl-2-(E)-butenyl 4-diphosphate + H+ + NADH → Dimethylallyl diphosphate + H2O + NAD+ in the cytosol. 1-hydroxy-2-methyl-2-(E)-butenyl 4-diphosphate reductase (dmpp) (EC 1.17.1.2), encoded by NP_bin_1_GM000305 or NP_bin_1_GM001641.
- Dimethylallyl diphosphate + Isopentenyl diphosphate → Geranyl diphosphate + Diphosphate in the cytosol. Dimethylallyltranstransferase (EC 2.5.1.1), encoded by NP_bin_1_GM001465 or NP_bin_1_GM001520.
- Geranyl diphosphate + Isopentenyl diphosphate → Farnesyl diphosphate + Diphosphate in the cytosol. Geranyltranstransferase (EC 2.5.1.10), encoded by NP_bin_1_GM001465 or NP_bin_1_GM001520.
- Farnesyl diphosphate + 5 Isopentenyl diphosphate → All-trans-Octaprenyl diphosphate + 5 Diphosphate in the cytosol. Octaprenyl pyrophosphate synthase (EC 2.5.1.90), encoded by NP_bin_1_GM001520.
- 1,4-Dihydroxy-2-naphthoate + All-trans-Octaprenyl diphosphate → 2-Demethylmenaquinone 8 + CO2 + H+ + Diphosphate in the cytosol. 1,4-dihydroxy-2-naphthoate octaprenyltransferase, no gene assigned.
- 1,4-Dihydroxy-2-naphthoate + H+ + All-trans-Octaprenyl diphosphate → 2-Demethylmenaquinol 8 + CO2 + Diphosphate in the cytosol. 1,4-dihydroxy-2-naphthoate octaprenyltransferase (EC 2.5.1.74), encoded by NP_bin_1_GM000091.
- 2-Demethylmenaquinol 8 + S-Adenosyl-L-methionine → S-Adenosyl-L-homocysteine + H+ + Menaquinol 8 in the cytosol. S-adenosylmethione:2-demthylmenaquinole methyltransferase (menaquinone 8) (EC 2.1.1.163), encoded by NP_bin_1_GM001538.
- Farnesyl diphosphate + 8 Isopentenyl diphosphate + H+ → 8 Diphosphate + Undecaprenyl diphosphate in the cytosol. Undecaprenyl diphosphate synthase (EC 2.5.1.31), encoded by NP_bin_1_GM000917.
- D-Erythrose 4-phosphate + H2O + NAD+ ⇌ 4-Phospho-D-erythronate + 2 H+ + NADH in the cytosol. Erythrose 4-phosphate dehydrogenase (EC 1.2.1.72), encoded by NP_bin_1_GM000900.
- 4-Phospho-D-erythronate + NAD+ ⇌ H+ + NADH + 2-Oxo-3-hydroxy-4-phosphobutanoate in the cytosol. Erythronate 4-phosphate (4per) dehydrogenase (EC 1.1.1.290), encoded by NP_bin_1_GM001022.
- L-Glutamate + 2-Oxo-3-hydroxy-4-phosphobutanoate ⇌ 2-Oxoglutarate + O-Phospho-4-hydroxy-L-threonine in the cytosol. O-Phospho-4-hydroxy-L-threonine:2-oxoglutarate aminotransferase (EC 2.6.1.52), no gene assigned.
- H2O + O-Phospho-4-hydroxy-L-threonine → 4-Hydroxy-L-threonine + Phosphate in the cytosol. 4-Hydroxy-L-threonine synthase (EC 4.2.3.1), encoded by NP_bin_1_GM000533.
- 4-Hydroxy-L-threonine + ATP → ADP + H+ + O-Phospho-4-hydroxy-L-threonine in the cytosol. 4-Hydroxy-L-threonine kinase (EC 2.7.1), encoded by NP_bin_1_GM000534.
- 1-deoxy-D-xylulose 5-phosphate + NAD+ + O-Phospho-4-hydroxy-L-threonine → CO2 + 2 H2O + H+ + NADH + Pyridoxine 5'-phosphate + Phosphate in the cytosol. Pyridoxine 5'-phosphate synthase, encoded by NP_bin_1_GM000915 or (NP_bin_1_GM000835 and NP_bin_1_GM000915).
- O2 + Pyridoxine 5'-phosphate → Hydrogen peroxide + Pyridoxal 5'-phosphate in the cytosol. Pyridoxine 5'-phosphate oxidase (EC 1.4.3.5), no gene assigned.
- D-Alanine + Pyridoxal 5'-phosphate → Pyridoxamine 5'-phosphate + Pyruvate in the cytosol. D-alanine transaminase, encoded by NP_bin_1_GM001475.
- Glyceraldehyde 3-phosphate + H+ + Pyruvate → CO2 + 1-deoxy-D-xylulose 5-phosphate in the cytosol. 1-deoxy-D-xylulose 5-phosphate synthase (EC 2.2.1.7), encoded by NP_bin_1_GM000597.
- 1-deoxy-D-xylulose 5-phosphate + H+ + NADPH → 2-C-methyl-D-erythritol 4-phosphate + NADP+ in the cytosol. 1-deoxy-D-xylulose reductoisomerase (EC 1.1.1.267), encoded by NP_bin_1_GM000996.
- 2-C-methyl-D-erythritol 4-phosphate + CTP + H+ → 4-(cytidine 5'-diphospho)-2-C-methyl-D-erythritol + Diphosphate in the cytosol. 2-C-methyl-D-erythritol 4-phosphate cytidylyltransferase (EC 2.7.7.60), encoded by NP_bin_1_GM001444.
- 4-(cytidine 5'-diphospho)-2-C-methyl-D-erythritol + ATP → 2-phospho-4-(cytidine 5'-diphospho)-2-C-methyl-D-erythritol + ADP + H+ in the cytosol. 4-(cytidine 5'-diphospho)-2-C-methyl-D-erythritol kinase (EC 2.7.1.148), encoded by NP_bin_1_GM001509.
- 2-phospho-4-(cytidine 5'-diphospho)-2-C-methyl-D-erythritol → 2-C-methyl-D-erythritol 2,4-cyclodiphosphate + CMP in the cytosol. 2-C-methyl-D-erythritol 2,4-cyclodiphosphate synthase (EC 4.6.1.12), encoded by NP_bin_1_GM001146.
- L-Alanine + Pyridoxal 5'-phosphate → Pyridoxamine 5'-phosphate + Pyruvate in the cytosol. Alanine transaminase, encoded by NP_bin_1_GM001475.
- Reduced ferredoxin + H+ + NADP+ → Oxidized ferredoxin + NADPH in the cytosol. R01195, no gene assigned.
- GTP + H2O → 2-Amino-4-hydroxy-6-(erythro-1,2,3-trihydroxypropyl)dihydropteridine triphosphate + Formate + H+ in the cytosol. GTP cyclohydrolase I (EC 3.5.4.16), encoded by NP_bin_1_GM000033.
- 2-Amino-4-hydroxy-6-(erythro-1,2,3-trihydroxypropyl)dihydropteridine triphosphate + H2O → Dihydroneopterin monophosphate + H+ + Diphosphate in the cytosol. Dihydroneopterin triphosphate pyrophosphatase (EC 3.6.1.67), encoded by NP_bin_1_GM000336.
- Dihydroneopterin monophosphate + H2O → Dihydroneopterin + Phosphate in the cytosol. Dihydroneopterin monophosphate dephosphorylase (EC 3.6.1.-), encoded by NP_bin_1_GM000336.
- 1-hydroxy-2-methyl-2-(E)-butenyl 4-diphosphate + H+ + NADH → H2O + Isopentenyl diphosphate + NAD+ in the cytosol. 1-hydroxy-2-methyl-2-(E)-butenyl 4-diphosphate reductase (ipdp) (EC 1.17.1.2), encoded by NP_bin_1_GM000305 or NP_bin_1_GM001641.
- Lipoyl-AMP → AMP + Lipoate (protein bound) in the cytosol. Lipoyl-adenylate protein ligase, encoded by NP_bin_1_GM001557.
- H2O + NAD+ → AMP + 2 H+ + NMN in the cytosol. NAD diphosphatase (EC 3.6.1.22, 3.6.1.9), encoded by NP_bin_1_GM000151.
- ATP + NAD+ → ADP + H+ + NADP+ in the cytosol. NAD kinase (EC 2.7.1.23), encoded by NP_bin_1_GM000916.
- ATP + Deamino-NAD+ + Ammonium → AMP + H+ + NAD+ + Diphosphate in the cytosol. NAD synthase (nh3) (EC 6.3.1.5, 6.3.5.1), encoded by NP_bin_1_GM000437.
- H2O + Nicotinamide → Nicotinate + Ammonium in the cytosol. Nicotinamidase (EC 3.5.1.19), no gene assigned.
- ATP + H2O + Nicotinate + 5-Phospho-alpha-D-ribose 1-diphosphate → ADP + Nicotinate D-ribonucleotide + Phosphate + Diphosphate in the cytosol. Nicotinic acid mononucleotide pyrophosphorylase (EC 6.3.4.21), encoded by NP_bin_1_GM001579.
- O-Succinylbenzoyl-CoA → CoA + 1,4-Dihydroxy-2-naphthoate in the cytosol. Naphthoate synthase (EC 4.1.3.36), no gene assigned.
- ATP + Riboflavin C17H20N4O6 → ADP + FMN C17H19N4O9P + H+ in the cytosol. Riboflavin kinase (EC 2.7.1.26), encoded by NP_bin_1_GM000791.
- ATP + FMN C17H19N4O9P + H+ → FAD + Diphosphate in the cytosol. FMN adenylyltransferase (EC 2.7.7.2), encoded by NP_bin_1_GM000791.

Genes: NP_bin_1_GM000534, NP_bin_1_GM000533, NP_bin_1_GM001475, NP_bin_1_GM001538, NP_bin_1_GM001509, NP_bin_1_GM000468, NP_bin_1_GM001592, NP_bin_1_GM000091, NP_bin_1_GM001465, NP_bin_1_GM001520, NP_bin_1_GM000305, NP_bin_1_GM001641, NP_bin_1_GM000336, NP_bin_1_GM000996, NP_bin_1_GM000597, NP_bin_1_GM000900, NP_bin_1_GM000791, NP_bin_1_GM000033, NP_bin_1_GM001557, NP_bin_1_GM001146, NP_bin_1_GM001444, NP_bin_1_GM000151, NP_bin_1_GM000916, NP_bin_1_GM000437, NP_bin_1_GM001579, NP_bin_1_GM000915, NP_bin_1_GM000835, NP_bin_1_GM001022, NP_bin_1_GM000917

Subsystem: Cofactor and Prosthetic Group Biosynthesis